Path2Models BMID000000140363: Glycine, serine and threonine metabolism
Organism: Lactobacillus sakei subsp. sakei (strain 23K)
10 reactions and 13 genes.
The model assigns no subsystems; reactions are grouped by the KEGG pathway of their KEGG reaction, so a group may be only a fragment of its pathway. Arrows are two-way because the pipeline did not curate directions.

- H(+) + NADH(2-) + 3-phospho-hydroxypyruvate <=> 3-phospho-D-glycerate + NAD(+) in the intracellular. 3-Phospho-D-glycerate:NAD+ 2-oxidoreductase (EC 1.1.1.95), encoded by LSA0922.
- 3-phospho-D-glycerate <=> 2-phospho-D-glycerate in the intracellular. 2-Phospho-D-glycerate 2,3-phosphomutase (EC 5.4.2.1, 5.4.2.4), encoded by LSA0100 or LSA0131 or LSA0206 or LSA0803 or LSA1855.
- H(+) + 3-phospho-D-glycerate + ADP <=> D-glycerate + ATP in the intracellular. ATP:(R)-glycerate 3-phosphotransferase (EC 2.7.1.31), encoded by LSA0712.
- H(+) + NADH(2-) + lipoylprotein <=> dihydrolipoylprotein + NAD(+) in the intracellular. dihydrolipoylprotein:NAD+ oxidoreductase (EC 1.8.1.4), encoded by LSA1082.
- NH4(+) + dihydrolipoylprotein + (6R)-5,10-methylenetetrahydrofolate <=> (6S)-5,6,7,8-tetrahydrofolate + S(8)-aminomethyldihydrolipoylprotein in the intracellular. S-aminomethyldihydrolipoylprotein:(6S)-tetrahydrofolate aminomethyltransferase (ammonia-forming) (EC 2.1.2.10), encoded by LSA1134.
- (6R)-5,10-methylenetetrahydrofolate + H2O + glycine <=> L-serine + (6S)-5,6,7,8-tetrahydrofolate in the intracellular. 5,10-Methylenetetrahydrofolate:glycine hydroxymethyltransferase (EC 2.1.2.1), encoded by LSA1134.
- NH4(+) + pyruvate <=> L-serine in the intracellular. L-serine ammonia-lyase (EC 4.2.1.13, 4.3.1.15, 4.3.1.17, 4.3.1.19), encoded by LSA0316 or LSA0317 or LSA0572.
- L-serine + glyoxylate <=> glycine + 3-hydroxypyruvate in the intracellular. L-Serine:glyoxylate aminotransferase (EC 2.6.1.45), encoded by LSA1134.
- H(+) + CoA + L-2-amino-3-oxobutanoate <=> acetyl-CoA(4-) + glycine in the intracellular. Acetyl-CoA:glycine C-acetyltransferase (EC 2.3.1.29, 2.3.1.37), encoded by LSA0509.
- NH4(+) + 2-oxobutanoate <=> L-threonine zwitterion in the intracellular. L-threonine ammonia-lyase (2-oxobutanoate-forming) (EC 4.3.1.19), encoded by LSA0572.

Genes: LSA0100, LSA0131, LSA0206, LSA0803, LSA1855, LSA0712, LSA0922, LSA1134, LSA0572, LSA0509, LSA0316, LSA0317, LSA1082